ectoine biosynthesis in an organism or community that the file does not name
Subsystem of 382_genome (pavan-kumar-s/community_modelling), a genome-scale metabolic model of an organism or community that the file does not name. It holds 3 reactions and 4 genes.

1. ATP:L-aspartate 4-phosphotransferase, EC 2.7.2.4
   ATP + L-Aspartate <=> ADP + 4-Phospho-L-aspartate  (cytosol)
   Genes: NODE_1_3285659_3288118 or NODE_1_2707771_2710140

2. L-Aspartate-4-semialdehyde:NADP+ oxidoreductase (phosphorylating), EC 1.2.1.11
   Phosphate + NADP + L-Aspartate4-semialdehyde <=> H+ + NADPH + 4-Phospho-L-aspartate  (cytosol)
   Genes: NODE_1_2122991_2121894

3. L-2,4-diaminobutyrate:2-oxoglutarate 4-aminotransferase, EC 2.6.1.76
   L-Glutamate + L-Aspartate4-semialdehyde <=> 2-Oxoglutarate + L-2,4-Diaminobutyrate  (cytosol)
   Genes: NODE_1_1275040_1276317

Genes: NODE_1_3285659_3288118, NODE_1_2707771_2710140, NODE_1_2122991_2121894, NODE_1_1275040_1276317